Riboflavin metabolism in Lactobacillus sp. UMNPBX15
Subsystem of Lactobacillus sp. UMNPBX15 (Tjmoutinho/Lactobacillus), a genome-scale metabolic model of Lactobacillus sp. UMNPBX15. It holds 8 reactions and 5 genes.
The model file names no subsystems; reactions are grouped by the subsystem or pathway that their identifiers have in BiGG, VMH, KEGG or MetaCyc, so a group may be only a fragment of its pathway.

reaction | equation | compartment | EC | gene rule | PMID
rxn05040_c: D-ribulose 5-phosphate formate-lyase (L-3,4-dihydroxybutan-2-one 4-phosphate-forming) | D-Ribulose5-phosphate -> Formate + H+ + 3-4-dihydroxy-2-butanone4-phosphate | cytosol | 4.1.99.12 | 2042032_._3_._peg_._1477 and 2042032_._3_._peg_._1477 | -
rxn03080_c: 5-amino-6-(D-ribitylamino)uracil butanedionetransferase | 4--1-D-Ribitylamino-5-aminouracil + 3-4-dihydroxy-2-butanone4-phosphate <-> 2 H2O + Phosphate + H+ + 6-7-Dimethyl-8--1-D-ribityllumazine | cytosol | 2.5.1.78 | 2042032_._3_._peg_._1476 | -
rxn00048_c: 6,7-Dimethyl-8-(1-D-ribityl)lumazine:6,7-dimethyl-8-(1-D-ribityl)lumazine 2,3-butanediyltransferase | H+ + 2 6-7-Dimethyl-8--1-D-ribityllumazine -> Riboflavin + 4--1-D-Ribitylamino-5-aminouracil | cytosol | 2.5.1.9 | 2042032_._3_._peg_._1478 | -
rxn00392_c: ATP:riboflavin 5'-phosphotransferase | ATP + Riboflavin <-> ADP + FMN + H+ | cytosol | 2.7.1.26 | 2042032_._3_._peg_._307 and 2042032_._3_._peg_._307 | -
rxn00122_c: ATP:FMN adenylyltransferase | ATP + FMN -> PPi + FAD | cytosol | 2.7.7.2 | 2042032_._3_._peg_._307 and 2042032_._3_._peg_._307 | -
rxn00300_c: GTP 7,8-8,9-dihydrolase (diphosphate-forming) | 3 H2O + GTP -> PPi + Formate + 3 H+ + 2,5-Diamino-6-(5'-phosphoribosylamino)-4-pyrimidineone | cytosol | 3.5.4.25 | 2042032_._3_._peg_._1477 | -
rxn02475_c: 2,5-Diamino-6-hydroxy-4-(5-phosphoribosylamino)-pyrimidine 2-aminohydrolase | H2O + H+ + 2,5-Diamino-6-(5'-phosphoribosylamino)-4-pyrimidineone -> NH3 + 5-Amino-6--5-phosphoribosylaminouracil | cytosol | 3.5.4.26 | 2042032_._3_._peg_._1479 and 2042032_._3_._peg_._1479 | -
rxn02474_c: 5-amino-6-(5-phosphoribitylamino)uracil:NADP+ 1'-oxidoreductase | NADP + 5-Amino-6--5-phosphoribitylaminouracil <-> NADPH + H+ + 5-Amino-6--5-phosphoribosylaminouracil | cytosol | 1.1.1.193 | 2042032_._3_._peg_._1479 or 2042032_._3_._peg_._1479 | -